# Microbial metabolism in diverse environments - Klebsiella aerogenes EA1509E (part 1 of 3)
KEGG pathway ear01120
Organism: Klebsiella aerogenes EA1509E (Prokaryotes > Bacteria > Enterobacteria > Klebsiella)
The steps and any description are KEGG's general ones. This genome's genes are matched to them by orthology.
Class: Pathway map

Pentose phosphate pathway (Pentose phosphate cycle) (module M00004, complete in this genome):
Step 1: beta-D-Glucose 6-phosphate <=> D-Glucono-1,5-lactone 6-phosphate. beta-D-Glucose 6-phosphate + NADP+ <=> D-Glucono-1,5-lactone 6-phosphate + NADPH + H+ (R02736, EC 1.1.1.363, 1.1.1.49). Catalysed by glucose-6-phosphate 1-dehydrogenase: CCG29440. Alternatively: beta-D-Glucose 6-phosphate + NAD+ <=> D-Glucono-1,5-lactone 6-phosphate + NADH + H+ (R10907, EC 1.1.1.363). Catalysed by glucose-6-phosphate 1-dehydrogenase: CCG29440.
Step 2: D-Glucono-1,5-lactone 6-phosphate <=> 6-Phospho-D-gluconate. D-Glucono-1,5-lactone 6-phosphate + H2O <=> 6-Phospho-D-gluconate (R02035, EC 3.1.1.31). Catalysed by 6-phosphogluconolactonase: CCG31102, CCG32109.
Step 3: 6-Phospho-D-gluconate <=> D-Ribulose 5-phosphate. 6-Phospho-D-gluconate + NADP+ <=> D-Ribulose 5-phosphate + CO2 + NADPH + H+ (R01528, EC 1.1.1.44). Catalysed by 6-phosphogluconate dehydrogenase: CCG29180. Alternatively: 6-Phospho-D-gluconate + NAD+ <=> D-Ribulose 5-phosphate + CO2 + NADH + H+ (R10221, EC 1.1.1.343). Catalysed by 6-phosphogluconate dehydrogenase: CCG29180.
Step 4: D-Ribulose 5-phosphate <=> D-Xylulose 5-phosphate (R01529, EC 5.1.3.1). Catalysed by ribulose-phosphate 3-epimerase: CCG32967.
Step 5: From the product of step 3: D-Ribulose 5-phosphate <=> D-Ribose 5-phosphate. D-Ribose 5-phosphate <=> D-Ribulose 5-phosphate (R01056, EC 5.3.1.6). Catalysed by ribose 5-phosphate isomerase A: CCG33401; ribose 5-phosphate isomerase B: CCG30615.
Step 6: D-Ribose 5-phosphate + D-Xylulose 5-phosphate <=> Sedoheptulose 7-phosphate + D-Glyceraldehyde 3-phosphate. Sedoheptulose 7-phosphate + D-Glyceraldehyde 3-phosphate <=> D-Ribose 5-phosphate + D-Xylulose 5-phosphate (R01641, EC 2.2.1.1). Catalysed by transketolase: CCG28820, CCG30613, CCG31252, CCG31253, CCG33386, CCG33387.
Step 7: Sedoheptulose 7-phosphate + D-Glyceraldehyde 3-phosphate <=> D-Erythrose 4-phosphate + D-Fructose 6-phosphate (R08575, EC 2.2.1.2). Catalysed by transaldolase: CCG28821, CCG30614, CCG31848.
Step 8: D-Erythrose 4-phosphate + D-Xylulose 5-phosphate <=> D-Fructose 6-phosphate + D-Glyceraldehyde 3-phosphate. D-Fructose 6-phosphate + D-Glyceraldehyde 3-phosphate <=> D-Erythrose 4-phosphate + D-Xylulose 5-phosphate (R01067, EC 2.2.1.1). Catalysed by transketolase: CCG28820, CCG30613, CCG31252, CCG31253, CCG33386, CCG33387.
Step 9: D-Fructose 6-phosphate <=> alpha-D-Glucose 6-phosphate. alpha-D-Glucose 6-phosphate <=> D-Fructose 6-phosphate (R13199, EC 5.3.1.9). Catalysed by glucose-6-phosphate isomerase: CCG32327.
Step 10: alpha-D-Glucose 6-phosphate <=> beta-D-Glucose 6-phosphate (R02739, EC 5.1.3.15, 5.3.1.9). Catalysed by glucose-6-phosphate 1-epimerase: CCG29589; glucose-6-phosphate isomerase: CCG32327.

Phenylacetate degradation, phenylaxetate => acetyl-CoA/succinyl-CoA (module M00878, complete in this genome):
Step 1: Phenylacetic acid <=> Phenylacetyl-CoA. ATP + Phenylacetic acid + CoA <=> AMP + Diphosphate + Phenylacetyl-CoA (R02539, EC 6.2.1.30). Catalysed by phenylacetate-CoA ligase: CCG29787.
Step 2: Phenylacetyl-CoA <=> 2-(1,2-Epoxy-1,2-dihydrophenyl)acetyl-CoA. Phenylacetyl-CoA + Oxygen + NADPH + H+ <=> 2-(1,2-Epoxy-1,2-dihydrophenyl)acetyl-CoA + H2O + NADP+ (R09838, EC 1.14.13.149). Catalysed by ring-1,2-phenylacetyl-CoA epoxidase subunit PaaA: CCG29777; ring-1,2-phenylacetyl-CoA epoxidase subunit PaaB: CCG29778; ring-1,2-phenylacetyl-CoA epoxidase subunit PaaC: CCG29779; ring-1,2-phenylacetyl-CoA epoxidase subunit PaaD: CCG29780; ring-1,2-phenylacetyl-CoA epoxidase subunit PaaE: CCG29781.
Step 3: 2-(1,2-Epoxy-1,2-dihydrophenyl)acetyl-CoA <=> 2-Oxepin-2(3H)-ylideneacetyl-CoA (R09837, EC 5.3.3.18). Catalysed by 2-(1,2-epoxy-1,2-dihydrophenyl)acetyl-CoA isomerase: CCG29783.
Step 4: 2-Oxepin-2(3H)-ylideneacetyl-CoA <=> 3-Oxo-5,6-dehydrosuberyl-CoA semialdehyde. 2-Oxepin-2(3H)-ylideneacetyl-CoA + H2O <=> 3-Oxo-5,6-dehydrosuberyl-CoA semialdehyde (R09836, EC 3.3.2.12). Catalysed by oxepin-CoA hydrolase / 3-oxo-5,6-dehydrosuberyl-CoA semialdehyde dehydrogenase: CCG29776.
Step 5: 3-Oxo-5,6-dehydrosuberyl-CoA semialdehyde <=> 3-Oxo-5,6-dehydrosuberyl-CoA. 3-Oxo-5,6-dehydrosuberyl-CoA semialdehyde + NADP+ + H2O <=> 3-Oxo-5,6-dehydrosuberyl-CoA + NADPH + H+ (R09820, EC 1.2.1.91). Catalysed by oxepin-CoA hydrolase / 3-oxo-5,6-dehydrosuberyl-CoA semialdehyde dehydrogenase: CCG29776.
Step 6: 3-Oxo-5,6-dehydrosuberyl-CoA <=> 5-Carboxy-2-pentenoyl-CoA. 3-Oxo-5,6-dehydrosuberyl-CoA + CoA <=> 5-Carboxy-2-pentenoyl-CoA + Acetyl-CoA (R09839, EC 2.3.1.223). Catalysed by 3-oxo-5,6-didehydrosuberyl-CoA/3-oxoadipyl-CoA thiolase: CCG29786; 2-(1,2-epoxy-1,2-dihydrophenyl)acetyl-CoA isomerase: CCG29783.
Step 7: 5-Carboxy-2-pentenoyl-CoA <=> (3S)-3-Hydroxyadipyl-CoA. 5-Carboxy-2-pentenoyl-CoA + H2O <=> (3S)-3-Hydroxyadipyl-CoA (R06942, EC 4.2.1.17). Catalysed by enoyl-CoA hydratase: CCG29782; 3-hydroxyacyl-CoA dehydrogenase / enoyl-CoA hydratase / 3-hydroxybutyryl-CoA epimerase: CCG28886; 3-hydroxyacyl-CoA dehydrogenase / enoyl-CoA hydratase / 3-hydroxybutyryl-CoA epimerase / enoyl-CoA isomerase: CCG32390.
Step 8: (3S)-3-Hydroxyadipyl-CoA <=> 3-Oxoadipyl-CoA. (3S)-3-Hydroxyadipyl-CoA + NAD+ <=> 3-Oxoadipyl-CoA + NADH + H+ (R06941, EC 1.1.1.157, 1.1.1.35). Catalysed by 3-hydroxybutyryl-CoA dehydrogenase: CCG29784, 3-hydroxybutyryl-CoA (CCG30386); 3-hydroxyacyl-CoA dehydrogenase / enoyl-CoA hydratase / 3-hydroxybutyryl-CoA epimerase: CCG28886; 3-hydroxyacyl-CoA dehydrogenase / enoyl-CoA hydratase / 3-hydroxybutyryl-CoA epimerase / enoyl-CoA isomerase: CCG32390.
Step 9: 3-Oxoadipyl-CoA <=> Succinyl-CoA. Succinyl-CoA + Acetyl-CoA <=> CoA + 3-Oxoadipyl-CoA (R00829, EC 2.3.1.16, 2.3.1.174). Catalysed by acetyl-CoA acyltransferase: CCG28885, CCG32391; 3-oxo-5,6-didehydrosuberyl-CoA/3-oxoadipyl-CoA thiolase: CCG29786; 3-oxoadipyl-CoA thiolase: CCG30256.

Benzoate degradation, benzoate => catechol / methylbenzoate => methylcatechol (module M00551, complete in this genome):
Step 1: Benzoate <=> (1R,6S)-1,6-Dihydroxycyclohexa-2,4-diene-1-carboxylate. Benzoate + NADH + H+ + Oxygen <=> (1R,6S)-1,6-Dihydroxycyclohexa-2,4-diene-1-carboxylate + NAD+ (R05621, EC 1.14.12.10). Catalysed by benzoate/toluate 1,2-dioxygenase subunit alpha: CCG29901; benzoate/toluate 1,2-dioxygenase subunit beta: CCG29902; benzoate/toluate 1,2-dioxygenase reductase component: CCG29903.
Step 2: (1R,6S)-1,6-Dihydroxycyclohexa-2,4-diene-1-carboxylate <=> Catechol. (1R,6S)-1,6-Dihydroxycyclohexa-2,4-diene-1-carboxylate + NAD+ <=> Catechol + NADH + CO2 + H+ (R00813, EC 1.3.1.25). Catalysed by dihydroxycyclohexadiene carboxylate dehydrogenase: CCG29904.
Step 3: New starting compound: Toluate <=> cis-1,2-Dihydroxy-4-methylcyclohexa-3,5-diene-1-carboxylate. Toluate + Oxygen + NADH + H+ <=> cis-1,2-Dihydroxy-4-methylcyclohexa-3,5-diene-1-carboxylate + NAD+ (R05290, EC 1.14.12.-). Catalysed by benzoate/toluate 1,2-dioxygenase subunit alpha: CCG29901; benzoate/toluate 1,2-dioxygenase subunit beta: CCG29902; benzoate/toluate 1,2-dioxygenase reductase component: CCG29903.
Step 4: cis-1,2-Dihydroxy-4-methylcyclohexa-3,5-diene-1-carboxylate <=> 4-Methylcatechol. cis-1,2-Dihydroxy-4-methylcyclohexa-3,5-diene-1-carboxylate + NAD+ <=> 4-Methylcatechol + CO2 + NADH + H+ (R05292, EC 1.3.1.67). Catalysed by dihydroxycyclohexadiene carboxylate dehydrogenase: CCG29904.
Step 5: New starting compound: o-Toluate <=> 1,2-Dihydroxy-6-methylcyclohexa-3,5-dienecarboxylate. o-Toluate + Oxygen + NADH + H+ <=> 1,2-Dihydroxy-6-methylcyclohexa-3,5-dienecarboxylate + NAD+ (R05428, EC 1.14.12.-). Catalysed by benzoate/toluate 1,2-dioxygenase subunit alpha: CCG29901; benzoate/toluate 1,2-dioxygenase subunit beta: CCG29902; benzoate/toluate 1,2-dioxygenase reductase component: CCG29903.
Step 6: 1,2-Dihydroxy-6-methylcyclohexa-3,5-dienecarboxylate <=> 2,3-Dihydroxytoluene. 1,2-Dihydroxy-6-methylcyclohexa-3,5-dienecarboxylate + NAD+ <=> 2,3-Dihydroxytoluene + NADH + CO2 + H+ (R05314, EC 1.3.1.68). Catalysed by dihydroxycyclohexadiene carboxylate dehydrogenase: CCG29904.
Step 7: New starting compound: m-Methylbenzoate <=> 1,6-Dihydroxy-5-methylcyclohexa-2,4-dienecarboxylate. m-Methylbenzoate + NADH + Oxygen + H+ <=> 1,6-Dihydroxy-5-methylcyclohexa-2,4-dienecarboxylate + NAD+ (R05665, EC 1.14.12.-). Catalysed by benzoate/toluate 1,2-dioxygenase subunit alpha: CCG29901; benzoate/toluate 1,2-dioxygenase subunit beta: CCG29902; benzoate/toluate 1,2-dioxygenase reductase component: CCG29903.
Step 8: 1,6-Dihydroxy-5-methylcyclohexa-2,4-dienecarboxylate <=> 2,3-Dihydroxytoluene. 1,6-Dihydroxy-5-methylcyclohexa-2,4-dienecarboxylate + NAD+ <=> 2,3-Dihydroxytoluene + CO2 + NADH + H+ (R05309, EC 1.3.1.-). Catalysed by dihydroxycyclohexadiene carboxylate dehydrogenase: CCG29904.

Lysine degradation, bacteria, L-lysine => succinate (module M00956, complete in this genome):
Step 1: L-Lysine <=> Cadaverine. L-Lysine <=> Cadaverine + CO2 (R00462, EC 4.1.1.18). Catalysed by lysine decarboxylase: CCG31329, CCG31633.
Step 2: Cadaverine <=> 5-Aminopentanal. Cadaverine + 2-Oxoglutarate <=> 5-Aminopentanal + L-Glutamate (R12214, EC 2.6.1.82). Catalysed by putrescine aminotransferase: CCG33216.
Step 3: 5-Aminopentanal <=> 5-Aminopentanoate. 5-Aminopentanal + NAD+ + H2O <=> 5-Aminopentanoate + NADH + H+ (R12215, EC 1.2.1.19). Catalysed by aminobutyraldehyde dehydrogenase: CCG29854.
Step 4: 5-Aminopentanoate <=> 5-Oxopentanoate. 5-Aminopentanoate + 2-Oxoglutarate <=> 5-Oxopentanoate + L-Glutamate (R02274, EC 2.6.1.48). Catalysed by 4-aminobutyrate aminotransferase / (S)-3-amino-2-methylpropionate transaminase / 5-aminovalerate transaminase: CCG31543.
Step 5: 5-Oxopentanoate <=> Glutarate. 5-Oxopentanoate + NAD+ + H2O <=> Glutarate + NADH + H+ (R02401, EC 1.2.1.20). Catalysed by succinate-semialdehyde dehydrogenase / glutarate-semialdehyde dehydrogenase: CCG30730, CCG31544, CCG31943.
Step 6: Glutarate + 2-Oxoglutarate <=> (S)-2-Hydroxyglutarate + Succinate. Glutarate + 2-Oxoglutarate + Oxygen <=> (S)-2-Hydroxyglutarate + Succinate + CO2 (R12216, EC 1.14.11.64). Catalysed by glutarate dioxygenase: CCG31546.
Step 7: (S)-2-Hydroxyglutarate <=> 2-Oxoglutarate. (S)-2-Hydroxyglutarate + Quinone <=> 2-Oxoglutarate + Hydroquinone (R12217, EC 1.1.5.13). Catalysed by (S)-2-hydroxyglutarate dehydrogenase: CCG31545.

Homoprotocatechuate degradation, homoprotocatechuate => 2-oxohept-3-enedioate (module M00533, complete in this genome):
Step 1: 3,4-Dihydroxyphenylacetate <=> 2-Hydroxy-5-carboxymethylmuconate semialdehyde. 3,4-Dihydroxyphenylacetate + Oxygen <=> 2-Hydroxy-5-carboxymethylmuconate semialdehyde (R03303, EC 1.13.11.15). Catalysed by 3,4-dihydroxyphenylacetate 2,3-dioxygenase: CCG31926.
Step 2: 2-Hydroxy-5-carboxymethylmuconate semialdehyde <=> 5-Carboxymethyl-2-hydroxymuconate. 2-Hydroxy-5-carboxymethylmuconate semialdehyde + NAD+ + H2O <=> 5-Carboxymethyl-2-hydroxymuconate + NADH + H+ (R04418, EC 1.2.1.60). Catalysed by 5-carboxymethyl-2-hydroxymuconic-semialdehyde dehydrogenase: CCG31925.
Step 3: 5-Carboxymethyl-2-hydroxymuconate <=> 5-Carboxy-2-oxohept-3-enedioate (R04379, EC 5.3.3.10). Catalysed by 5-carboxymethyl-2-hydroxymuconate isomerase: CCG31927.
Step 4: 5-Carboxy-2-oxohept-3-enedioate <=> 2-Hydroxyhepta-2,4-dienedioate. 5-Carboxy-2-oxohept-3-enedioate <=> 2-Hydroxyhepta-2,4-dienedioate + CO2 (R04380, EC 4.1.1.68). Catalysed by 5-oxopent-3-ene-1,2,5-tricarboxylate decarboxylase / 2-hydroxyhepta-2,4-diene-1,7-dioate isomerase: CCG31923, CCG31924.
Step 5: 2-Hydroxyhepta-2,4-dienedioate <=> 2-Oxohept-3-enedioate. 2-Oxohept-3-enedioate <=> 2-Hydroxyhepta-2,4-dienedioate (R04134, EC 5.3.3.-). Catalysed by 5-oxopent-3-ene-1,2,5-tricarboxylate decarboxylase / 2-hydroxyhepta-2,4-diene-1,7-dioate isomerase: CCG31923, CCG31924.

Ascorbate degradation, ascorbate => D-xylulose-5P (module M00550, complete in this genome):
Step 1: Ascorbate <=> L-Ascorbate 6-phosphate. Protein N(pi)-phospho-L-histidine + Ascorbate <=> Protein histidine + L-Ascorbate 6-phosphate (R07671, EC 2.7.1.194). Catalysed by ascorbate PTS system EIIA or EIIAB component: CCG29729, CCG32157; ascorbate PTS system EIIB component: CCG29730, CCG32158; ascorbate PTS system EIIC component: CCG29731, CCG32159.
Step 2: L-Ascorbate 6-phosphate <=> 3-Dehydro-L-gulonate 6-phosphate. L-Ascorbate 6-phosphate + H2O <=> 3-Dehydro-L-gulonate 6-phosphate (R07677, EC 3.1.1.-). Catalysed by L-ascorbate 6-phosphate lactonase: CCG32161.
Step 3: 3-Dehydro-L-gulonate 6-phosphate <=> L-Xylulose 5-phosphate. 3-Dehydro-L-gulonate 6-phosphate + H+ <=> L-Xylulose 5-phosphate + CO2 (R07125, EC 4.1.1.85). Catalysed by 3-dehydro-L-gulonate-6-phosphate decarboxylase: CCG32156.
Step 4: L-Xylulose 5-phosphate <=> L-Ribulose 5-phosphate. L-Ribulose 5-phosphate <=> L-Xylulose 5-phosphate (R03244, EC 5.1.3.22). Catalysed by L-ribulose-5-phosphate 3-epimerase: CCG32155.
Step 5: L-Ribulose 5-phosphate <=> D-Xylulose 5-phosphate (R05850, EC 5.1.3.4). Catalysed by L-ribulose-5-phosphate 4-epimerase: CCG31769, CCG32154.

Galacturonate degradation, bacteria, galacturonate => pyruvate + glyceraldehyde-3P (module M00631, complete in this genome):
Step 1: D-Galacturonate <=> D-Tagaturonate (R01983, EC 5.3.1.12). Catalysed by glucuronate isomerase: CCG33192.
Step 2: D-Tagaturonate <=> D-Altronate. D-Altronate + NAD+ <=> D-Tagaturonate + NADH + H+ (R02555, EC 1.1.1.58). Catalysed by tagaturonate reductase: CCG30160.
Step 3: D-Altronate <=> 2-Dehydro-3-deoxy-D-gluconate. D-Altronate <=> 2-Dehydro-3-deoxy-D-gluconate + H2O (R01540, EC 4.2.1.7). Catalysed by altronate hydrolase: CCG33193.
Step 4: 2-Dehydro-3-deoxy-D-gluconate <=> 2-Dehydro-3-deoxy-6-phospho-D-gluconate. ATP + 2-Dehydro-3-deoxy-D-gluconate <=> ADP + 2-Dehydro-3-deoxy-6-phospho-D-gluconate (R01541, EC 2.7.1.45). Catalysed by 2-dehydro-3-deoxygluconokinase: CCG32792, CCG32820.
Step 5: 2-Dehydro-3-deoxy-6-phospho-D-gluconate <=> Pyruvate + D-Glyceraldehyde 3-phosphate. 2-Dehydro-3-deoxy-6-phospho-D-gluconate <=> D-Glyceraldehyde 3-phosphate + Pyruvate (R05605, EC 4.1.2.14). Catalysed by 2-dehydro-3-deoxyphosphogluconate aldolase / (4S)-4-hydroxy-2-oxoglutarate aldolase: CCG29442; 2-dehydro-3-deoxy-phosphogluconate aldolase: CCG31966.

Assimilatory sulfate reduction, sulfate => H2S (module M00176, complete in this genome):
Step 1: Sulfate <=> Adenylyl sulfate. ATP + Sulfate <=> Diphosphate + Adenylyl sulfate (R00529, EC 2.7.7.4). Catalysed by sulfate adenylyltransferase subunit 1: CCG33614; sulfate adenylyltransferase subunit 2: CCG33613.
Step 2: Adenylyl sulfate <=> 3'-Phosphoadenylyl sulfate. ATP + Adenylyl sulfate <=> ADP + 3'-Phosphoadenylyl sulfate (R00509, EC 2.7.1.25). Catalysed by adenylylsulfate kinase: CCG33615.
Step 3: 3'-Phosphoadenylyl sulfate <=> Sulfite. Thioredoxin + 3'-Phosphoadenylyl sulfate <=> Thioredoxin disulfide + Sulfite + Adenosine 3',5'-bisphosphate (R02021, EC 1.8.4.8). Catalysed by phosphoadenosine phosphosulfate reductase: CCG33610.
Step 4: Sulfite <=> Hydrogen sulfide. Hydrogen sulfide + 3 NADP+ + 3 H2O <=> Sulfite + 3 NADPH + 3 H+ (R00858, EC 1.8.1.2). Catalysed by sulfite reductase (NADPH) flavoprotein alpha-component: CCG33608; sulfite reductase (NADPH) hemoprotein beta-component: CCG33609.

Catechol ortho-cleavage, catechol => 3-oxoadipate (module M00568, complete in this genome):
Step 1: Catechol <=> cis,cis-Muconate. Catechol + Oxygen <=> cis,cis-Muconate (R00817, EC 1.13.11.1). Catalysed by catechol 1,2-dioxygenase: CCG29900.
Step 2: cis,cis-Muconate <=> (S)-5-Oxo-2,5-dihydrofuran-2-acetate (R06989, EC 5.5.1.1). Catalysed by muconate cycloisomerase: CCG29898.
Step 3: (S)-5-Oxo-2,5-dihydrofuran-2-acetate <=> 2-Oxo-2,3-dihydrofuran-5-acetate (R06990, EC 5.3.3.4). Catalysed by muconolactone D-isomerase: CCG29899.
Step 4: 2-Oxo-2,3-dihydrofuran-5-acetate <=> 3-Oxoadipate. 2-Oxo-2,3-dihydrofuran-5-acetate + H2O <=> 3-Oxoadipate (R02991, EC 3.1.1.24). Catalysed by 3-oxoadipate enol-lactonase: CCG30254.

Assimilatory nitrate reduction, nitrate => ammonia (module M00531, complete in this genome):
Step 1: Nitrate <=> Nitrite. Nitrite + Acceptor + H2O <=> Nitrate + Reduced acceptor (R00798, EC 1.7.99.-). Catalysed by nitrate reductase / nitrite oxidoreductase, alpha subunit: CCG29893, CCG30542; nitrate reductase / nitrite oxidoreductase, beta subunit: CCG29892, CCG30541; assimilatory nitrate reductase catalytic subunit: CCG30548; nitrate reductase gamma subunit: CCG29890, CCG30539.
Step 2: Nitrite <=> Ammonia. Ammonia + 3 NAD+ + 2 H2O <=> Nitrite + 3 NADH + 3 H+ (R00787, EC 1.7.1.15, 1.7.1.4). Catalysed by nitrite reductase [NAD(P)H]: CCG30549; nitrite reductase (NADH) large subunit: CCG32972; nitrite reductase (NADH) small subunit: CCG32971. Alternatively: Ammonia + 3 NADP+ + 2 H2O <=> Nitrite + 3 NADPH + 3 H+ (R00789, EC 1.7.1.4). Catalysed by nitrite reductase [NAD(P)H]: CCG30549.

Phosphate acetyltransferase-acetate kinase pathway, acetyl-CoA => acetate (module M00579, complete in this genome):
Step 1: Acetyl-CoA <=> Acetyl phosphate. Acetyl-CoA + Orthophosphate <=> CoA + Acetyl phosphate (R00230, EC 2.3.1.8). Catalysed by phosphate acetyltransferase: CCG28924; putative phosphotransacetylase: CCG31979.
Step 2: Acetyl phosphate <=> Acetate. ATP + Acetate <=> ADP + Acetyl phosphate (R00315, EC 2.7.2.1). Catalysed by acetate kinase: CCG28925.

CAM (Crassulacean acid metabolism), dark (module M00168, complete in this genome):
Step 1: Phosphoenolpyruvate + CO2 <=> Oxaloacetate. Orthophosphate + Oxaloacetate <=> H2O + Phosphoenolpyruvate + CO2 (R00345, EC 4.1.1.31). Catalysed by phosphoenolpyruvate carboxylase: CCG32477.
Step 2: Oxaloacetate <=> (S)-Malate. (S)-Malate + NAD+ <=> Oxaloacetate + NADH + H+ (R00342, EC 1.1.1.37). Catalysed by malate dehydrogenase: CCG33079.

Reductive citrate cycle (Arnon-Buchanan cycle) (module M00173, partly present):
Step 1: Acetyl-CoA <=> Pyruvate. 2 Reduced ferredoxin + Acetyl-CoA + CO2 + 2 H+ <=> 2 Oxidized ferredoxin + Pyruvate + CoA (R01196, EC 1.2.7.1). Catalysed by pyruvate-ferredoxin/flavodoxin oxidoreductase: CCG29762. Alternatively: Pyruvate + CoA + Oxidized flavodoxin <=> Acetyl-CoA + CO2 + Reduced flavodoxin (R10866, EC 1.2.8.1). Catalysed by pyruvate-ferredoxin/flavodoxin oxidoreductase: CCG29762.
Step 2: Pyruvate <=> Phosphoenolpyruvate. ATP + Pyruvate + H2O <=> AMP + Phosphoenolpyruvate + Orthophosphate (R00199, EC 2.7.9.2). Catalysed by pyruvate, water dikinase: CCG30478.
Step 3: Phosphoenolpyruvate <=> Oxaloacetate. Reaction R00345 (CCG32477), as in step 1 of module M00168.
Step 4: Oxaloacetate <=> (S)-Malate. Reaction R00342 (CCG33079), as in step 2 of module M00168.
Step 5: (S)-Malate <=> Fumarate. (S)-Malate <=> Fumarate + H2O (R01082, EC 4.2.1.2). Catalysed by fumarate hydratase D: CCG30457; fumarate hydratase, class I: CCG30251, CCG30283; fumarate hydratase, class II: CCG30282.
Step 6: Fumarate <=> Succinate. Quinone + Succinate <=> Hydroquinone + Fumarate (R02164, EC 1.3.5.1). Catalysed by succinate dehydrogenase flavoprotein subunit: CCG31138; succinate dehydrogenase iron-sulfur subunit: CCG31137; succinate dehydrogenase cytochrome b subunit: CCG31140; succinate dehydrogenase membrane anchor subunit: CCG31139; succinate dehydrogenase flavoprotein subunit: CCG32191; succinate dehydrogenase iron-sulfur subunit: CCG32192; succinate dehydrogenase subunit C: CCG32193; succinate dehydrogenase subunit D: CCG32194. Alternatively: Succinate + NAD+ <=> Fumarate + NADH + H+ (R00402, EC 1.3.1.6). Catalysed by fumarate reductase (NADH): CCG30247.
Step 7: Succinate <=> Succinyl-CoA. ATP + Succinate + CoA <=> ADP + Orthophosphate + Succinyl-CoA (R00405, EC 6.2.1.5). Catalysed by succinyl-CoA synthetase alpha subunit: CCG31133; succinyl-CoA synthetase beta subunit: CCG31134.
Step 8: Succinyl-CoA <=> 2-Oxoglutarate. Reaction R01197. No gene is listed for this step.
Step 9: 2-Oxoglutarate <=> Isocitrate. Isocitrate + NADP+ <=> 2-Oxoglutarate + CO2 + NADPH + H+ (R00267, EC 1.1.1.42). Catalysed by isocitrate dehydrogenase: CCG30596.
Step 10: Isocitrate <=> cis-Aconitate. Isocitrate <=> cis-Aconitate + H2O (R01900, EC 4.2.1.3). Catalysed by aconitate hydratase: CCG29669, CCG31808; aconitate hydratase 2 / 2-methylisocitrate dehydratase: CCG31701.
Step 11: cis-Aconitate <=> Citrate. Citrate <=> cis-Aconitate + H2O (R01325, EC 4.2.1.3). Catalysed by aconitate hydratase: CCG29669, CCG31808; aconitate hydratase 2 / 2-methylisocitrate dehydratase: CCG31701.
Step 12: Citrate <=> (3S)-Citryl-CoA. Reaction R01322. No gene is listed for this step.
Step 13: (3S)-Citryl-CoA <=> Oxaloacetate + Acetyl-CoA. Reaction R00354. No gene is listed for this step.

Reductive pentose phosphate cycle (Calvin cycle) (module M00165, partly present):
Step 1: CO2 + D-Ribulose 1,5-bisphosphate <=> 3-Phospho-D-glycerate. Reaction R00024. No gene is listed for this step.
Step 2: 3-Phospho-D-glycerate <=> 3-Phospho-D-glyceroyl phosphate. ATP + 3-Phospho-D-glycerate <=> ADP + 3-Phospho-D-glyceroyl phosphate (R01512, EC 2.7.2.3). Catalysed by phosphoglycerate kinase: CCG33389.
Step 3: 3-Phospho-D-glyceroyl phosphate <=> D-Glyceraldehyde 3-phosphate. D-Glyceraldehyde 3-phosphate + Orthophosphate + NAD+ <=> 3-Phospho-D-glyceroyl phosphate + NADH + H+ (R01061, EC 1.2.1.12). Catalysed by glyceraldehyde 3-phosphate dehydrogenase (phosphorylating): CCG29590, CCG29806.
Step 4: D-Glyceraldehyde 3-phosphate <=> Glycerone phosphate (R01015, EC 5.3.1.1). Catalysed by triosephosphate isomerase (TIM): CCG32705.
Step 5: D-Glyceraldehyde 3-phosphate + Glycerone phosphate <=> D-Fructose 1,6-bisphosphate. D-Fructose 1,6-bisphosphate <=> Glycerone phosphate + D-Glyceraldehyde 3-phosphate (R01068, EC 4.1.2.13). Catalysed by fructose-bisphosphate aldolase, class II: CCG32689, CCG32690, CCG33390; fructose-bisphosphate aldolase, class I: CCG29145.
Step 6: D-Fructose 1,6-bisphosphate <=> D-Fructose 6-phosphate. D-Fructose 1,6-bisphosphate + H2O <=> D-Fructose 6-phosphate + Orthophosphate (R00762, EC 3.1.3.11). Catalysed by fructose-1,6-bisphosphatase II: CCG32709; fructose-1,6-bisphosphatase I: CCG32123.
Step 7: D-Fructose 6-phosphate + D-Glyceraldehyde 3-phosphate <=> D-Erythrose 4-phosphate + D-Xylulose 5-phosphate. Reaction R01067 (CCG28820, CCG30613, CCG31252, CCG31253, CCG33386, CCG33387), as in step 8 of module M00004.
Step 8: D-Erythrose 4-phosphate + Glycerone phosphate <=> Sedoheptulose 1,7-bisphosphate. Sedoheptulose 1,7-bisphosphate <=> Glycerone phosphate + D-Erythrose 4-phosphate (R01829, EC 4.1.2.13). Catalysed by fructose-bisphosphate aldolase, class II: CCG32689, CCG32690, CCG33390; fructose-bisphosphate aldolase, class I: CCG29145.
Step 9: From the product of step 7: D-Erythrose 4-phosphate + D-Fructose 6-phosphate <=> Sedoheptulose 7-phosphate + D-Glyceraldehyde 3-phosphate. Reaction R08575 (CCG28821, CCG30614, CCG31848), as in step 7 of module M00004.
Step 10: From the product of step 8: Sedoheptulose 1,7-bisphosphate <=> Sedoheptulose 7-phosphate. Reaction R01845. No gene is listed for this step.
Step 11: Sedoheptulose 7-phosphate + D-Glyceraldehyde 3-phosphate <=> D-Ribose 5-phosphate + D-Xylulose 5-phosphate. Reaction R01641 (CCG28820, CCG30613, CCG31252, CCG31253, CCG33386, CCG33387), as in step 6 of module M00004.
Step 12: D-Ribose 5-phosphate <=> D-Ribulose 5-phosphate. Reaction R01056 (CCG33401, CCG30615), as in step 5 of module M00004.
Step 13: From the product of step 11: D-Xylulose 5-phosphate <=> D-Ribulose 5-phosphate. Reaction R01529 (CCG32967), as in step 4 of module M00004.
Step 14: D-Ribulose 5-phosphate <=> D-Ribulose 1,5-bisphosphate. ATP + D-Ribulose 5-phosphate <=> ADP + D-Ribulose 1,5-bisphosphate (R01523, EC 2.7.1.19). Catalysed by phosphoribulokinase: CCG32983.

Lysine degradation, bacteria, L-lysine => glutarate => succinate/acetyl-CoA (module M00957, partly present):
Step 1: L-Lysine <=> 5-Aminopentanamide. Reaction R00449. No gene is listed for this step.
Step 2: 5-Aminopentanamide <=> 5-Aminopentanoate. Reaction R02273. No gene is listed for this step.
Step 3: 5-Aminopentanoate <=> 5-Oxopentanoate. Reaction R02274 (CCG31543), as in step 4 of module M00956.
Step 4: 5-Oxopentanoate <=> Glutarate. Reaction R02401 (CCG30730, CCG31544, CCG31943), as in step 5 of module M00956.
Step 5: Glutarate + 2-Oxoglutarate <=> (S)-2-Hydroxyglutarate + Succinate. Reaction R12216 (CCG31546), as in step 6 of module M00956.
Step 6: (S)-2-Hydroxyglutarate <=> 2-Oxoglutarate. Reaction R12217 (CCG31545), as in step 7 of module M00956.
Step 7: From the product of step 4: Glutarate <=> Glutaryl-CoA. Reaction R13035. No gene is listed for this step.
Step 8: Glutaryl-CoA <=> Crotonoyl-CoA. Reaction R02488. No gene is listed for this step.
Step 9: Crotonoyl-CoA <=> (S)-3-Hydroxybutanoyl-CoA. (S)-3-Hydroxybutanoyl-CoA <=> Crotonoyl-CoA + H2O (R03026, EC 4.2.1.17). Catalysed by enoyl-CoA hydratase: CCG29782; 3-hydroxyacyl-CoA dehydrogenase / enoyl-CoA hydratase / 3-hydroxybutyryl-CoA epimerase: CCG28886; 3-hydroxyacyl-CoA dehydrogenase / enoyl-CoA hydratase / 3-hydroxybutyryl-CoA epimerase / enoyl-CoA isomerase: CCG32390.
Step 10: (S)-3-Hydroxybutanoyl-CoA <=> Acetoacetyl-CoA. (S)-3-Hydroxybutanoyl-CoA + NAD+ <=> Acetoacetyl-CoA + NADH + H+ (R01975, EC 1.1.1.35). Catalysed by 3-hydroxyacyl-CoA dehydrogenase / enoyl-CoA hydratase / 3-hydroxybutyryl-CoA epimerase: CCG28886; 3-hydroxyacyl-CoA dehydrogenase / enoyl-CoA hydratase / 3-hydroxybutyryl-CoA epimerase / enoyl-CoA isomerase: CCG32390.
Step 11: Acetoacetyl-CoA <=> Acetyl-CoA. 2 Acetyl-CoA <=> CoA + Acetoacetyl-CoA (R00238, EC 2.3.1.16, 2.3.1.9). Catalysed by acetyl-CoA C-acetyltransferase: 3-ketoacyl-CoA thiolase (EC 2.3.1.16) (CCG30385), 3-ketoacyl-CoA thiolase (EC 2.3.1.16) (CCG33538); acetyl-CoA acyltransferase: CCG28885, CCG32391.

Xylene degradation, xylene => methylbenzoate (module M00537, partly present):
Step 1: p-Xylene <=> 4-Methylbenzyl alcohol. Reaction R05288. No gene is listed for this step.
Step 2: 4-Methylbenzyl alcohol <=> p-Tolualdehyde. 4-Methylbenzyl alcohol + NAD+ <=> p-Tolualdehyde + NADH + H+ (R05282, EC 1.1.1.90). Catalysed by aryl-alcohol dehydrogenase: CCG29830.
Step 3: p-Tolualdehyde <=> Toluate. p-Tolualdehyde + NADP+ + H2O <=> Toluate + NADPH + H+ (R05289, EC 1.2.1.28). Catalysed by benzaldehyde dehydrogenase (NAD): CCG29859.
Step 4: New starting compound: o-Xylene <=> 2-Methylbenzyl alcohol. Reaction R05442. No gene is listed for this step.
Step 5: 2-Methylbenzyl alcohol <=> 2-Methylbenzaldehyde. 2-Methylbenzyl alcohol + NAD+ <=> 2-Methylbenzaldehyde + NADH + H+ (R05348, EC 1.1.1.90). Catalysed by aryl-alcohol dehydrogenase: CCG29830.
Step 6: 2-Methylbenzaldehyde <=> o-Toluate. 2-Methylbenzaldehyde + NADP+ + H2O <=> o-Toluate + NADPH + H+ (R05663, EC 1.2.1.28). Catalysed by benzaldehyde dehydrogenase (NAD): CCG29859.
Step 7: New starting compound: m-Xylene <=> 3-Methylbenzyl alcohol. Reaction R05443. No gene is listed for this step.
Step 8: 3-Methylbenzyl alcohol <=> 3-Methylbenzaldehyde. 3-Methylbenzyl alcohol + NAD+ <=> 3-Methylbenzaldehyde + NADH + H+ (R05347, EC 1.1.1.90). Catalysed by aryl-alcohol dehydrogenase: CCG29830.
Step 9: 3-Methylbenzaldehyde <=> m-Methylbenzoate. 3-Methylbenzaldehyde + NADP+ + H2O <=> m-Methylbenzoate + NADPH + H+ (R05664, EC 1.2.1.28). Catalysed by benzaldehyde dehydrogenase (NAD): CCG29859.

Methylcitrate cycle (module M00982, partly present):
Step 1: Oxaloacetate + Propanoyl-CoA <=> 2-Methylcitrate. Reaction R00931. No gene is listed for this step.
Step 2: 2-Methylcitrate <=> 2-Methyl-trans-aconitate. Reaction R11263. No gene is listed for this step.
Step 3: 2-Methyl-trans-aconitate <=> (Z)-But-2-ene-1,2,3-tricarboxylate. Reaction R11264. No gene is listed for this step.
